A KEGG organism pathway
Organism: Streptococcus agalactiae SA20 (Prokaryotes > Bacteria > Bacilli > Streptococcus)
Projected from a reference pathway through KEGG orthologs, so not all of it need apply to this organism.

## Reactions
Benzoyl phosphate => Benzoate. Benzoyl phosphate + H2O <=> Benzoate + Orthophosphate (R01421, EC 3.6.1.7). Catalysed by acylphosphatase: SaSA20_1325.
Benzamide => Benzoate. Benzamide + H2O <=> Benzoate + Ammonia (R05590, EC 3.5.1.4). Catalysed by amidase: SaSA20_1329, SaSA20_1209.

This pathway is Aminobenzoate degradation - Streptococcus agalactiae SA20.
KEGG pathway sags00627
Class: Metabolism > Xenobiotics biodegradation and metabolism
